One subsystem of 322095.118 (emmamglass/ProbioticsAndWomensHealth), a genome-scale metabolic model of Porphyromonas somerae: 3 reactions and 3 genes.
The model file names no subsystems; reactions are grouped by the subsystem or pathway that their identifiers have in BiGG, VMH, KEGG or MetaCyc, so a group may be only a fragment of its pathway.
Gene identifiers with a prefix, such as pcag:NCTC12856_00400, appear to be sequence matches in KEGG and can belong to other species.

1. Glutamate Racemase, EC 5.1.1.3
   L-Glutamate <-> D-Glutamate  (cytosol)
   Genes: pcag:NCTC12856_00400

2. UDP-N-acetylmuramoyl-L-alanine:D-glutamate ligase(ADP-forming), EC 6.3.2.9
   UDP-N-acetylmuramoyl-L-alanine + ATP + D-Glutamate -> UDP-N-acetylmuramoyl-L-alanyl-D-glutamate + ADP + Phosphate + H+  (cytosol)
   Genes: pcag:NCTC12856_01146

3. UDP-N-acetylmuramate:L-alanine ligase (ADP-forming), EC 6.3.2.8
   ATP + L-Alanine + UDP-MurNAc -> ADP + Phosphate + H+ + UDP-N-acetylmuramoyl-L-alanine  (cytosol)
   Genes: pcag:NCTC12856_00296

Genes: pcag:NCTC12856_00400, pcag:NCTC12856_01146, pcag:NCTC12856_00296

Subsystem: D-Glutamine and D-glutamate metabolism